Cofactor and Prosthetic Group Biosynthesis in an organism or community that the file does not name
Subsystem of eciCHO3595_unblocked (LewisLabUCSD/iCHO3K), a genome-scale metabolic model of an organism or community that the file does not name. It holds 32 reactions and 36 genes.
The model file names no subsystems; reactions are grouped by the subsystem or pathway that their identifiers have in BiGG, VMH, KEGG or MetaCyc, so a group may be only a fragment of its pathway.

1. aspartate 1-decarboxylase (ASP1DC), EC 4.1.1.11, 4.1.1.15
   l-aspartate(1-) + proton => co2 + beta-alanine  (cytosol)
   Genes: G_100765882 or G_100757642

2. isopentenyl-diphosphate D-isomerase (IPDDI), EC 5.3.3.2
   isopentenyl diphosphate <=> dimethylallyl diphosphate  (cytosol)
   Genes: G_100752668 or G_100752366

3. Dimethylallyltranstransferase (DMATT), EC 2.5.1.1
   isopentenyl diphosphate + dimethylallyl diphosphate => diphosphate + geranyl diphosphate  (cytosol)
   Genes: G_100754883 or G_100767405

4. Geranyltranstransferase (GRTT), EC 2.5.1.10
   isopentenyl diphosphate + geranyl diphosphate => diphosphate + farnesyl diphosphate  (cytosol)
   Genes: G_100767405 or G_100754883

5. porphobilinogen synthase (PPBNGS), EC 4.2.1.24
   2 5-amino-4-oxopentanoate => proton + 2 h2o + porphobilinogen  (cytosol)
   Genes: G_100752314

6. hydroxymethylbilane synthase (HMBS), EC 2.5.1.61, 4.3.1.8
   h2o + 4 porphobilinogen => 4 ammonium + hydroxymethylbilane  (cytosol)
   Genes: G_100757819

7. uroporphyrinogen-III synthase (UPP3S), EC 4.2.1.75
   hydroxymethylbilane => h2o + uroporphyrinogen iii  (cytosol)
   Genes: G_100757472

8. uroporphyrinogen decarboxylase (uroporphyrinogen III) (UPPDC1), EC 4.1.1.37
   4 proton + uroporphyrinogen iii => 4 co2 + coproporphyrinogen iii  (cytosol)
   Genes: G_100753284

9. coproporphyrinogen oxidase (O2 required) (CPPPGO), EC 1.3.3.3
   2 proton + o2 + coproporphyrinogen iii => 2 h2o + 2 co2 + protoporphyrinogen ix  (cytosol)
   Genes: G_100772187

10. Gamma-glutamylcysteine synthetase (GLUCYS), EC 6.3.2.2
   atp c10h12n5o13p3 + l-glutamate(1-) + l-cysteine => proton + phosphate + adp c10h12n5o10p2 + gamma-l-glutamyl-l-cysteine  (cytosol)
   Genes: G_100752019 and G_100750530

11. glutathione synthetase (GTHS), EC 6.3.2.3
   atp c10h12n5o13p3 + glycine + gamma-l-glutamyl-l-cysteine => proton + reduced glutathione + phosphate + adp c10h12n5o10p2  (cytosol)
   Genes: G_100753200

12. thiamin pyrophosphatase (TDP), EC 3.6.1, 3.6.1.-, 3.6.1.15
   h2o + thiamine diphosphate => proton + phosphate + thiamin monophosphate  (cytosol)

13. riboflavin kinase (RBFK), EC 2.7.1.26
   atp c10h12n5o13p3 + riboflavin c17h20n4o6 => proton + adp c10h12n5o10p2 + fmn c17h19n4o9p  (cytosol)
   Genes: G_100767410

14. FMN adenylyltransferase (FMNAT), EC 2.7.7.2
   atp c10h12n5o13p3 + proton + fmn c17h19n4o9p => diphosphate + flavin adenine dinucleotide oxidized  (cytosol)
   Genes: G_100774575

15. dihydrofolate reductase (DHFR), EC 1.5.1.3
   proton + nicotinamide adenine dinucleotide phosphate - reduced + 7,8-dihydrofolate <=> nicotinamide adenine dinucleotide phosphate + 5,6,7,8-tetrahydrofolate  (cytosol)
   Genes: G_100689028

16. GTP cyclohydrolase I (GTPCI), EC 3.5.4.16
   h2o + gtp c10h12n5o14p3 => proton + formate + 2-amino-4-hydroxy-6-(erythro-1,2,3-trihydroxypropyl)dihydropteridine triphosphate  (cytosol)
   Genes: G_100750667

17. flavin reductase (NADPH) (FADRx2), EC 1.5.1.30, 1.5.1.45
   proton + nicotinamide adenine dinucleotide phosphate - reduced + flavin adenine dinucleotide oxidized => nicotinamide adenine dinucleotide phosphate + flavin adenine dinucleotide reduced  (cytosol)
   Genes: G_100768929 or G_100751522

18. dephospho-CoA kinase (DPCOAK), EC 2.7.1.24
   atp c10h12n5o13p3 + dephospho-coa => proton + coenzyme a + adp c10h12n5o10p2  (cytosol)
   Genes: G_100757898

19. pantothenate kinase (PNTK), EC 2.7.1.33
   atp c10h12n5o13p3 + (r)-pantothenate => proton + adp c10h12n5o10p2 + d-4'-phosphopantothenate  (cytosol)
   Genes: G_100767141 or G_100773397 or G_100768798 or G_100768771

20. (R)-4-Phosphopantothenate:L-cysteine ligase EC:6.3.2.5 (PPNCL2)
   l-cysteine + ctp c9h12n3o14p3 + d-4'-phosphopantothenate => proton + diphosphate + cmp c9h12n3o8p + n-((r)-4-phosphopantothenoyl)-l-cysteine  (cytosol)
   Genes: G_100768962

21. phosphopantothenoylcysteine decarboxylase (PPCDC), EC 4.1.1.36
   proton + n-((r)-4-phosphopantothenoyl)-l-cysteine => co2 + pantetheine 4'-phosphate  (cytosol)
   Genes: G_100766343

22. NAD+ Diphosphatase (NADDP), EC 3.6.1.22, 3.6.1.9
   h2o + nicotinamide adenine dinucleotide => amp c10h12n5o7p + 2 proton + nmn c11h14n2o8p  (cytosol)
   Genes: G_100751938

23. NAD kinase (NADK), EC 2.7.1.23
   atp c10h12n5o13p3 + nicotinamide adenine dinucleotide => proton + nicotinamide adenine dinucleotide phosphate + adp c10h12n5o10p2  (cytosol)
   Genes: G_100755696

24. NAD nucleosidase (NADN), EC 3.2.2.5, 3.2.2.6, 3.5.1.-
   h2o + nicotinamide adenine dinucleotide => proton + adpribose c15h21n5o14p2 + nicotinamide  (cytosol)

25. nicotinate-nucleotide diphosphorylase (carboxylating) (NNDPR), EC 2.4.2.19
   2 proton + 5-phospho-alpha-d-ribose 1-diphosphate + quinolinic acid => diphosphate + co2 + nicotinate d-ribonucleotide  (cytosol)
   Genes: G_100755205

26. ribosylnicotinamide kinase (RNMK), EC 2.7.1.22
   atp c10h12n5o13p3 + n ribosylnicotinamide c11h15n2o5 => proton + adp c10h12n5o10p2 + nmn c11h14n2o8p  (cytosol)
   Genes: G_100751894 or G_100773335

27. hypothetical enyme (HYPOE), EC 3.1.3.74
   h2o + pyridoxamine 5'-phosphate => phosphate + pyridoxamine  (cytosol)
   Genes: G_100764721 or G_100755599

28. pyridoxamine kinase (PYDAMK), EC 2.7.1.35
   atp c10h12n5o13p3 + pyridoxamine => proton + adp c10h12n5o10p2 + pyridoxamine 5'-phosphate  (cytosol)
   Genes: G_100768396 or G_100751202

29. Pyridoxine 5-phosphate phosphatase (PDXPP), EC 3.1.3.74
   h2o + pyridoxine 5'-phosphate => phosphate + pyridoxine  (cytosol)
   Genes: G_100764721 or G_100755599

30. pyridoxine kinase (PYDXNK), EC 2.7.1.35
   atp c10h12n5o13p3 + pyridoxine => proton + adp c10h12n5o10p2 + pyridoxine 5'-phosphate  (cytosol)
   Genes: G_100768396 or G_100751202

31. pyridoxal kinase (PYDXK), EC 2.7.1.35
   atp c10h12n5o13p3 + pyridoxal => proton + adp c10h12n5o10p2 + pyridoxal 5'-phosphate  (cytosol)
   Genes: G_100768396 or G_100751202

32. Pyridoxal 5-phosphate phosphatase (PYDXPP), EC 3.1.3.74
   h2o + pyridoxal 5'-phosphate => phosphate + pyridoxal  (cytosol)
   Genes: G_100764721 or G_100755599